Generic genome-scale metabolic model of Homo sapiens (QuantitativeBiology/ai-hackathon-humangem): Acyl-CoA hydrolysis
Organism: Homo sapiens
68 reactions and 9 genes.

- H2O + propanoyl-CoA -> CoA + H+ + propanoate in the cytosol. Propanoyl-CoA hydrolase (EC 3.1.2.2), encoded by ACOT7. PMID 11013297, 11013297.
- H2O + lauroyl-CoA -> CoA + H+ + lauric acid in the cytosol. Lauroyl-CoA hydrolase (EC 3.1.2.2), encoded by ACOT1 or ACOT7 or BAAT or ACOT13.
- H2O + tridecanoyl-CoA -> CoA + H+ + tridecylic acid in the cytosol. Tridecanoyl-CoA hydrolase (EC 3.1.2.2), encoded by ACOT1 or ACOT7 or BAAT or ACOT13.
- H2O + myristoyl-CoA -> CoA + H+ + myristic acid in the cytosol. Myristoyl-CoA hydrolase (EC 3.1.2.2), encoded by ACOT1 or ACOT7 or BAAT or ACOT13 or THEM4.
- (9E)-tetradecenoyl-CoA + H2O -> (9E)-tetradecenoic acid + CoA + H+ in the cytosol. (9E)-tetradecenoyl-CoA hydrolase (EC 3.1.2.2), encoded by ACOT1 or ACOT7 or BAAT or ACOT13 or THEM4.
- (7Z)-tetradecenoyl-CoA + H2O -> (7Z)-tetradecenoic acid + CoA + H+ in the cytosol. (7Z)-tetradecenoyl-CoA hydrolase (EC 3.1.2.2), encoded by ACOT1 or ACOT7 or BAAT or ACOT13 or THEM4.
- 5-tetradecenoyl-CoA + H2O -> CoA + H+ + physeteric acid in the cytosol. 5-tetradecenoyl-CoA hydrolase (EC 3.1.2.2), encoded by ACOT1 or ACOT7 or BAAT or THEM4.
- H2O + pentadecanoyl-CoA -> CoA + H+ + pentadecylic acid in the cytosol. Pentadecanoyl-CoA hydrolase (EC 3.1.2.2), encoded by ACOT1 or ACOT7 or BAAT or ACOT13 or THEM4.
- H2O + palmitoyl-CoA -> CoA + H+ + palmitate in the cytosol. Palmitoyl-CoA hydrolase (EC 3.1.2.2), encoded by ACOT1 or ACOT7 or BAAT or ACOT13 or THEM4.
- H2O + palmitoleoyl-CoA -> CoA + H+ + palmitolate in the cytosol. Palmitoleoyl-CoA hydrolase (EC 3.1.2.2), encoded by ACOT1 or ACOT7 or BAAT or ACOT13 or THEM4.
- 7-hexadecenoyl-CoA + H2O -> 7-palmitoleic acid + CoA + H+ in the cytosol. 7-hexadecenoyl-CoA hydrolase (EC 3.1.2.2), encoded by ACOT1 or ACOT7 or BAAT or ACOT13 or THEM4.
- H2O + heptadecanoyl-CoA -> CoA + H+ + margaric acid in the cytosol. Heptadecanoyl-CoA hydrolase (EC 3.1.2.2), encoded by ACOT1 or ACOT7 or BAAT or ACOT13 or THEM4.
- (10Z)-heptadecenoyl-CoA + H2O -> (10Z)-heptadecenoic acid + CoA + H+ in the cytosol. (10Z)-heptadecenoyl-CoA hydrolase (EC 3.1.2.2), encoded by ACOT1 or ACOT7 or BAAT or THEM4.
- 9-heptadecenoyl-CoA + H2O -> 9-heptadecylenic acid + CoA + H+ in the cytosol. 9-heptadecenoyl-CoA hydrolase (EC 3.1.2.2), encoded by ACOT1 or ACOT7 or BAAT or ACOT13 or THEM4.
- H2O + stearoyl-CoA -> CoA + H+ + stearate in the cytosol. Stearoyl-CoA hydrolase (EC 3.1.2.2), encoded by ACOT1 or ACOT7 or BAAT or ACOT13 or THEM4. PMID 10092594, 9153233, 16103133, 16940157, 16103133, 16940157, 10578051, 16103133, 16940157, 16103133, 16940157, 16103133, 16940157, 16940157.
- (13Z)-octadecenoyl-CoA + H2O -> (13Z)-octadecenoic acid + CoA + H+ in the cytosol. (13Z)-octadecenoyl-CoA hydrolase (EC 3.1.2.2), encoded by ACOT1 or ACOT7 or BAAT or ACOT13 or THEM4.
- cis-vaccenoyl-CoA + H2O -> cis-vaccenic acid + CoA + H+ in the cytosol. Cis-vaccenoyl-CoA hydrolase (EC 3.1.2.2), encoded by ACOT1 or ACOT7 or BAAT or ACOT13 or THEM4.
- H2O + oleoyl-CoA -> CoA + H+ + oleate in the cytosol. Oleoyl-CoA hydrolase (EC 3.1.2.2), encoded by ACOT1 or ACOT7 or BAAT or ACOT13 or THEM4.
- (9E)-octadecenoyl-CoA + H2O -> CoA + elaidate + H+ in the cytosol. (9E)-octadecenoyl-CoA hydrolase (EC 3.1.2.2), encoded by ACOT1 or ACOT7 or BAAT or ACOT13 or THEM4.
- (7Z)-octadecenoyl-CoA + H2O -> (7Z)-octadecenoic acid + CoA + H+ in the cytosol. (7Z)-octadecenoyl-CoA hydrolase (EC 3.1.2.2), encoded by ACOT1 or ACOT7 or BAAT or ACOT13 or THEM4.
- (6Z,9Z)-octadecadienoyl-CoA + H2O -> (6Z,9Z)-octadecadienoic acid + CoA + H+ in the cytosol. (6Z,9Z)-octadecadienoyl-CoA hydrolase (EC 3.1.2.2), encoded by ACOT1 or ACOT7 or BAAT or ACOT13 or THEM4.
- H2O + nonadecanoyl-CoA -> CoA + H+ + nonadecylic acid in the cytosol. Nonadecanoyl-CoA hydrolase (EC 3.1.2.2), encoded by ACOT1 or BAAT or ACOT6.
- eicosanoyl-CoA + H2O -> CoA + eicosanoate + H+ in the cytosol. Eicosanoyl-CoA hydrolase (EC 3.1.2.2), encoded by ACOT1 or BAAT or ACOT6. PMID 10092594, 9153233, 16103133, 16940157, 16103133, 16940157, 10578051, 16103133, 16940157, 16103133, 16940157, 16103133, 16940157, 16940157.
- (13Z)-eicosenoyl-CoA + H2O -> (13Z)-eicosenoic acid + CoA + H+ in the cytosol. (13Z)-eicosenoyl-CoA hydrolase (EC 3.1.2.2), encoded by ACOT1 or BAAT or ACOT6.
- (11Z)-eicosenoyl-CoA + H2O -> cis-gondoic acid + CoA + H+ in the cytosol. (11Z)-eicosenoyl-CoA hydrolase (EC 3.1.2.2), encoded by ACOT1 or BAAT or ACOT6.
- 9-eicosenoyl-CoA + H2O -> 9-eicosenoic acid + CoA + H+ in the cytosol. 9-eicosenoyl-CoA hydrolase (EC 3.1.2.2), encoded by ACOT1 or BAAT or ACOT6.
- (8Z,11Z)-eicosadienoyl-CoA + H2O -> 8,11-eicosadienoic acid + CoA + H+ in the cytosol. (8Z,11Z)-eicosadienoyl-CoA hydrolase (EC 3.1.2.2), encoded by ACOT1 or BAAT or ACOT6.
- (5Z,8Z,11Z)-eicosatrienoyl-CoA + H2O -> CoA + H+ + mead acid in the cytosol. (5Z,8Z,11Z)-eicosatrienoyl-CoA hydrolase (EC 3.1.2.2), encoded by ACOT1 or BAAT or ACOT6.
- H2O + heneicosanoyl-CoA -> CoA + H+ + heneicosanoic acid in the cytosol. Heneicosanoyl-CoA hydrolase (EC 3.1.2.2), encoded by BAAT or ACOT6.
- docosanoyl-CoA + H2O -> behenic acid + CoA + H+ in the cytosol. Docosanoyl-CoA hydrolase (EC 3.1.2.2), encoded by BAAT or ACOT6. PMID 10092594, 9153233, 16103133, 16940157, 16103133, 16940157, 10578051, 16103133, 16940157, 16103133, 16940157, 16103133, 16940157, 16940157.
- (13Z)-docosenoyl-CoA + H2O -> cis-erucic acid + CoA + H+ in the cytosol. (13Z)-docosenoyl-CoA hydrolase (EC 3.1.2.2), encoded by BAAT or ACOT6.
- (11Z)-docosenoyl-CoA + H2O -> cis-cetoleic acid + CoA + H+ in the cytosol. (11Z)-docosenoyl-CoA hydrolase (EC 3.1.2.2), encoded by BAAT or THEM4.
- H2O + tricosanoyl-CoA -> CoA + H+ + tricosanoic acid in the cytosol. Tricosanoyl-CoA hydrolase (EC 3.1.2.2), encoded by BAAT or ACOT6.
- H2O + tetracosanoyl-CoA -> CoA + H+ + lignocerate in the cytosol. Tetracosenoyl-CoA hydrolase (EC 3.1.2.2), encoded by BAAT or THEM4. PMID 10092594, 9153233, 16103133, 16940157, 16103133, 16940157, 10578051, 16103133, 16940157, 16103133, 16940157, 16103133, 16940157, 16940157.
- (15Z)-tetracosenoyl-CoA + H2O -> CoA + H+ + nervonic acid in the cytosol. (15Z)-tetracosenoyl-CoA hydrolase (EC 3.1.2.2), encoded by BAAT or ACOT6.
- H2O + hexacosanoyl-CoA -> cerotic acid + CoA + H+ in the cytosol. Hexacosanoyl-CoA hydrolase (EC 3.1.2.2), encoded by BAAT or ACOT6.
- H2O + hexacosenoyl-CoA -> CoA + H+ + ximenic acid in the cytosol. Hexacosenoyl-CoA hydrolase (EC 3.1.2.2), encoded by BAAT or ACOT6.
- H2O + linolenoyl-CoA -> CoA + H+ + linolenate in the cytosol. Linolenoyl-CoA hydrolase (EC 3.1.2.2), encoded by ACOT1 or ACOT7 or BAAT.
- (6Z,9Z,12Z,15Z)-octadecatetraenoyl-CoA + H2O -> CoA + H+ + stearidonic acid in the cytosol. (6Z,9Z,12Z,15Z)-octadecatetraenoyl-CoA hydrolase (EC 3.1.2.2), encoded by ACOT1 or ACOT7 or BAAT or THEM4.
- (8Z,11Z,14Z,17Z)-eicosatetraenoyl-CoA + H2O -> CoA + H+ + omega-3-arachidonic acid in the cytosol. (8Z,11Z,14Z,17Z)-eicosatetraenoyl-CoA hydrolase (EC 3.1.2.2), encoded by ACOT1 or BAAT or ACOT6.
- (5Z,8Z,11Z,14Z,17Z)-eicosapentaenoyl-CoA + H2O -> CoA + EPA + H+ in the cytosol. (5Z,8Z,11Z,14Z,17Z)-eicosapentaenoyl-CoA hydrolase (EC 3.1.2.2), encoded by ACOT1 or BAAT or ACOT6.
- (7Z,10Z,13Z,16Z,19Z)-docosapentaenoyl-CoA + H2O -> CoA + DPA + H+ in the cytosol. (7Z,10Z,13Z,16Z,19Z)-docosapentaenoyl-CoA hydrolase (EC 3.1.2.2), encoded by BAAT or ACOT6.
- (9Z,12Z,15Z,18Z,21Z)-tetracosapentaenoyl-CoA + H2O -> (9Z,12Z,15Z,18Z,21Z)-TPA + CoA + H+ in the cytosol. (9Z,12Z,15Z,18Z,21Z)-tetracosapentaenoyl-CoA hydrolase (EC 3.1.2.2), encoded by BAAT or ACOT6.
- (6Z,9Z,12Z,15Z,18Z,21Z)-tetracosahexaenoyl-CoA + H2O -> (6Z,9Z,12Z,15Z,18Z,21Z)-THA + CoA + H+ in the cytosol. (6Z,9Z,12Z,15Z,18Z,21Z)-tetracosahexaenoyl-CoA hydrolase (EC 3.1.2.2), encoded by BAAT or ACOT6.
- (4Z,7Z,10Z,13Z,16Z,19Z)-docosahexaenoyl-CoA + H2O -> CoA + DHA + H+ in the cytosol. (4Z,7Z,10Z,13Z,16Z,19Z)-docosahexaenoyl-CoA hydrolase (EC 3.1.2.2), encoded by BAAT or ACOT6.
- (11Z,14Z,17Z)-eicosatrienoyl-CoA + H2O -> (11Z,14Z,17Z)-eicosatrienoic acid + CoA + H+ in the cytosol. (11Z,14Z,17Z)-eicosatrienoyl-CoA hydrolase (EC 3.1.2.2), encoded by ACOT1 or ACOT7 or BAAT.
- 13,16,19-docosatrienoyl-CoA + H2O -> 13,16,19-docosatrienoic acid + CoA + H+ in the cytosol. 13,16,19-docosatrienoyl-CoA hydrolase (EC 3.1.2.2), encoded by BAAT or ACOT6.
- 10,13,16,19-docosatetraenoyl-CoA + H2O -> 10,13,16,19-docosatetraenoic acid + CoA + H+ in the cytosol. 10,13,16,19-docosatetraenoyl-CoA hydrolase (EC 3.1.2.2), encoded by BAAT or ACOT6.
- 12,15,18,21-tetracosatetraenoyl-CoA + H2O -> 12,15,18,21-tetracosatetraenoic acid + CoA + H+ in the cytosol. 12,15,18,21-tetracosatetraenoyl-CoA hydrolase (EC 3.1.2.2), encoded by BAAT or ACOT6.
- H2O + linoleoyl-CoA -> CoA + H+ + linoleate in the cytosol. Linoleoyl-CoA hydrolase (EC 3.1.2.2), encoded by ACOT1 or ACOT7 or BAAT or ACOT13 or THEM4.
- gamma-linolenoyl-CoA + H2O -> CoA + gamma-linolenate + H+ in the cytosol. Gamma-linolenoyl-CoA hydrolase (EC 3.1.2.2), encoded by ACOT1 or ACOT7 or BAAT or ACOT13 or THEM4.
- dihomo-gamma-linolenoyl-CoA + H2O -> CoA + dihomo-gamma-linolenate + H+ in the cytosol. Dihomo-gamma-linolenoyl-CoA hydrolase (EC 3.1.2.2), encoded by ACOT1 or ACOT7 or BAAT or ACOT13 or THEM4.
- arachidonoyl-CoA + H2O -> arachidonate + CoA + H+ in the cytosol. Arachidonyl-CoA hydrolase (EC 3.1.2.2), encoded by ACOT1 or ACOT7 or BAAT or ACOT13 or THEM4.
- (7Z,10Z,13Z,16Z)-docosatetraenoyl-CoA + H2O -> adrenic acid + CoA + H+ in the cytosol. (7Z,10Z,13Z,16Z)-docosatetraenoyl-CoA hydrolase (EC 3.1.2.2), encoded by BAAT or ACOT6.
- (9Z,12Z,15Z,18Z)-tetracosatetraenoyl-CoA + H2O -> (9Z,12Z,15Z,18Z)-TTA + CoA + H+ in the cytosol. (9Z,12Z,15Z,18Z)-tetracosatetraenoyl-CoA hydrolase (EC 3.1.2.2), encoded by BAAT or ACOT6.
- (6Z,9Z,12Z,15Z,18Z)-tetracosapentaenoyl-CoA + H2O -> (6Z,9Z,12Z,15Z,18Z)-TPA + CoA + H+ in the cytosol. (6Z,9Z,12Z,15Z,18Z)-tetracosapentaenoyl-CoA hydrolase (EC 3.1.2.2), encoded by BAAT or ACOT6.
- (4Z,7Z,10Z,13Z,16Z)-docosapentaenoyl-CoA + H2O -> (4Z,7Z,10Z,13Z,16Z)-DPA + CoA + H+ in the cytosol. (4Z,7Z,10Z,13Z,16Z)-docosapentaenoyl-CoA hydrolase (EC 3.1.2.2), encoded by BAAT or THEM4.
- (11Z,14Z)-eicosadienoyl-CoA + H2O -> (11Z,14Z)-eicosadienoic acid + CoA + H+ in the cytosol. (11Z,14Z)-eicosadienoyl-CoA hydrolase (EC 3.1.2.2), encoded by ACOT1 or BAAT or ACOT6.
- (13Z,16Z)-docosadienoyl-CoA + H2O -> (13Z,16Z)-docosadienoic acid + CoA + H+ in the cytosol. (13Z,16Z)-docosadienoyl-CoA hydrolase (EC 3.1.2.2), encoded by BAAT or ACOT6.
- 10,13,16-docosatrienoyl-CoA + H2O -> (10Z,13Z,16Z)-docosatrienoic acid + CoA + H+ in the cytosol. 10,13,16-docosatrienoyl-CoA hydrolase (EC 3.1.2.2), encoded by BAAT or THEM4.
- H2O + propanoyl-CoA -> CoA + H+ + propanoate in the peroxisome. Propanoyl-CoA hydrolase (peroxisomal) (EC 3.1.2.2), encoded by ACOT8. PMID 11013297, 11013297.
- acetyl-CoA + H2O -> acetate + CoA + H+ in the peroxisome. Acetyl-CoA hydrolase (peroxisomal) (EC 3.1.2.27), encoded by ACOT8 or ACOT4. PMID 10092594, 16756494.
- formyl-CoA + H2O -> CoA + formate + H+ in the peroxisome. Formyl-CoA hydrolase, no gene assigned. PMID 9166898.
- formyl-CoA + H2O -> CoA + formate + H+ in the cytosol. Formyl-CoA hydrolase, no gene assigned. PMID 9166898.
- butyryl-CoA + H2O -> butyrate + CoA + H+ in the cytosol. Butyryl-CoA hydrolase (EC 3.1.2.2), encoded by ACOT12.
- H2O + octanoyl-CoA -> CoA + H+ + octanoic acid in the cytosol. Octanoyl-CoA hydrolase (EC 3.1.2.2), encoded by ACOT7.
- decanoyl-CoA + H2O -> CoA + decanoic acid + H+ in the cytosol. Decanoyl-CoA hydrolase (EC 3.1.2.2), encoded by ACOT7.
- H2O + undecanoyl-CoA -> CoA + H+ + undecylic acid in the cytosol. Undecanoyl-CoA hydrolase (EC 3.1.2.2), encoded by ACOT7.

Genes: ACOT7, ACOT1, BAAT, ACOT13, THEM4, ACOT6, ACOT8, ACOT4, ACOT12